Organism: Homo sapiens
Category: Metabolic

Description:
A triglyceride (TG, triacylglycerol, TAG, or triacylglyceride) is an ester derived from glycerol and three fatty acids. Triglycerides are the main constituents of body fat in humans and other animals, as well as vegetable fat. They are also present in the blood to enable the bidirectional transference of adipose fat and blood glucose from the liver, and are a major component of human skin oils. (Wikipedia) De novo biosynthesis of triglycerides is also known as the phosphatidic acid pathway, and it is mainly associated with the liver and adipose tissue. All membrane-localized enzymes are coloured dark green in the image. First, dihydroxyacetone phosphate (or glycerone phosphate) from glycolysis is used by the cytosolic enzyme glycerol-3-phosphate dehydrogenase [NAD(+)] to synthesize sn-glycerol 3-phosphate. Second, the mitochondrial outer membrane enzyme glycerol-3-phosphate acyltransferase esterifies an acyl-group to the sn-1 position of sn-glycerol 3-phosphate to form 1-acyl-sn-glycerol 3-phosphate (lysophosphatidic acid or LPA). The next three steps are localized to the endoplasmic reticulum membrane. The enzyme 1-acyl-sn-glycerol-3-phosphate acyltransferase converts LPA into phosphatidic acid (1,2-diacyl-sn-glycerol 3-phosphate) by esterifying an acyl-group to the sn-2 position of the glycerol backbone. Next, magnesium-dependent phosphatidate phosphatase catalyzes the conversion of phosphatidic acid into diacylglycerol. Last, the enzyme diacylglycerol O-acyltransferase synthesizes triacylglycerol from diacylglycerol and a fatty acyl-CoA.

Reactions and transport:
1. NADH + Dihydroxyacetone phosphate + Hydrogen Ion => NAD + Glycerol 3-phosphate; catalysed by Glycerol-3-phosphate dehydrogenase [NAD(+)], cytoplasmic (GPD1)
2. Palmityl-CoA + Glycerol 3-phosphate => Coenzyme A + LPA(16:0/0:0); catalysed by Glycerol-3-phosphate acyltransferase 1, mitochondrial (GPAM)
3. Docosanoyl-CoA + LPA(16:0/0:0) => Coenzyme A + PA(16:0/22:0); catalysed by 1-acyl-sn-glycerol-3-phosphate acyltransferase alpha (AGPAT1)
4. Water + PA(16:0/22:0) => DG(16:0/22:0/0:0) + Phosphate; catalysed by Phosphatidate phosphatase LPIN1 (LPIN1)
5. Osbondoyl-CoA + DG(16:0/22:0/0:0) => Coenzyme A + TG(16:0/22:0/22:5(4Z,7Z,10Z,13Z,16Z)); catalysed by Diacylglycerol O-acyltransferase 1 (DGAT1)

Linked pathways:
Glycolysis via Dihydroxyacetone phosphate

Proteins:
Glycerol-3-phosphate acyltransferase 1, mitochondrial (GPAM, Q9HCL2); Glycerol-3-phosphate dehydrogenase [NAD(+)], cytoplasmic (GPD1, P21695); 1-acyl-sn-glycerol-3-phosphate acyltransferase alpha (AGPAT1, Q99943); Diacylglycerol O-acyltransferase 1 (DGAT1, O75907); Phosphatidate phosphatase LPIN1 (LPIN1, Q14693)

Metabolites:
Coenzyme A; DG(16:0/22:0/0:0); Dihydroxyacetone phosphate; Docosanoyl-CoA; Glycerol 3-phosphate; Hydrogen Ion; LPA(16:0/0:0); NAD; NADH; Osbondoyl-CoA; PA(16:0/22:0); Palmityl-CoA; Phosphate; TG(16:0/22:0/22:5(4Z,7Z,10Z,13Z,16Z)); Water

References:
PMID 18238778, PMID 21873652, PMID 16214399, PMID 8944226, PMID 24549054, PMID 7772607, PMID 14702039, PMID 17974005

Pathway: De Novo Triacylglycerol Biosynthesis TG(16:0/22:0/22:5(4Z,7Z,10Z,13Z,16Z)) (SMP0017732, PW018607)